HeartModel (BonnieDougherty/Cardiotoxicity): Beta oxidation of fatty acids (part 2 of 2)
Organism: Homo sapiens
291 reactions and 22 genes.

- (7Z,10Z,13Z,16Z)-docosatetraenoyl-CoA + 10 CoA + 6 FAD + 10 H2O + 10 NAD+ → 11 acetyl-CoA + 6 FADH2 + 10 H+ + 10 NADH in the mitochondrion. RCR12666 (EC 4.2.1.17, 1.1.1.35, 1.1.1.211, 1.3.8.7, 1.3.8.8, 1.3.8.9, 2.3.1.16), encoded by HADHA and HADHB and ACAA2.
- (4Z,7Z,10Z,13Z,16Z)-docosapentaenoyl-CoA + 10 CoA + 5 FAD + 10 H2O + 10 NAD+ → 11 acetyl-CoA + 5 FADH2 + 10 H+ + 10 NADH in the mitochondrion. RCR12667 (EC 4.2.1.17, 1.1.1.35, 1.1.1.211, 1.3.8.7, 1.3.8.8, 1.3.8.9, 2.3.1.16), encoded by HADHA and HADHB and ACAA2.
- (11Z,14Z)-eicosadienoyl-CoA + 9 CoA + 7 FAD + 9 H2O + 9 NAD+ → 10 acetyl-CoA + 7 FADH2 + 9 H+ + 9 NADH in the mitochondrion. RCR12668 (EC 4.2.1.17, 1.1.1.35, 1.1.1.211, 1.3.8.7, 1.3.8.8, 1.3.8.9, 2.3.1.16), encoded by HADHA and HADHB and ACAA2.
- (13Z,16Z)-docosadienoyl-CoA + 10 CoA + 8 FAD + 10 H2O + 10 NAD+ → 11 acetyl-CoA + 8 FADH2 + 10 H+ + 10 NADH in the mitochondrion. RCR12669 (EC 4.2.1.17, 1.1.1.35, 1.1.1.211, 1.3.8.7, 1.3.8.8, 1.3.8.9, 2.3.1.16), encoded by HADHA and HADHB and ACAA2.
- 10,13,16-docosatrienoyl-CoA + 10 CoA + 7 FAD + 10 H2O + 10 NAD+ → 11 acetyl-CoA + 7 FADH2 + 10 H+ + 10 NADH in the mitochondrion. RCR12670 (EC 4.2.1.17, 1.1.1.35, 1.1.1.211, 1.3.8.7, 1.3.8.8, 1.3.8.9, 2.3.1.16), encoded by HADHA and HADHB and ACAA2.
- 8 CoA + 5 FAD + 8 H2O + linolenoyl-CoA + 8 NAD+ → 9 acetyl-CoA + 5 FADH2 + 8 H+ + 8 NADH in the mitochondrion. RCR12671 (EC 4.2.1.17, 1.1.1.35, 1.1.1.211, 1.3.8.7, 1.3.8.8, 1.3.8.9, 2.3.1.16), encoded by HADHA and HADHB and ACAA2.
- (6Z,9Z,12Z,15Z)-octadecatetraenoyl-CoA + 8 CoA + 4 FAD + 8 H2O + 8 NAD+ → 9 acetyl-CoA + 4 FADH2 + 8 H+ + 8 NADH in the mitochondrion. RCR12672 (EC 4.2.1.17, 1.1.1.35, 1.1.1.211, 1.3.8.7, 1.3.8.8, 1.3.8.9, 2.3.1.16), encoded by HADHA and HADHB and ACAA2.
- (8Z,11Z,14Z,17Z)-eicosatetraenoyl-CoA + 9 CoA + 5 FAD + 9 H2O + 9 NAD+ → 10 acetyl-CoA + 5 FADH2 + 9 H+ + 9 NADH in the mitochondrion. RCR12673 (EC 4.2.1.17, 1.1.1.35, 1.1.1.211, 1.3.8.7, 1.3.8.8, 1.3.8.9, 2.3.1.16), encoded by HADHA and HADHB and ACAA2.
- (5Z,8Z,11Z,14Z,17Z)-eicosapentaenoyl-CoA + 9 CoA + 4 FAD + 9 H2O + 9 NAD+ → 10 acetyl-CoA + 4 FADH2 + 9 H+ + 9 NADH in the mitochondrion. RCR12674 (EC 4.2.1.17, 1.1.1.35, 1.1.1.211, 1.3.8.7, 1.3.8.8, 1.3.8.9, 2.3.1.16), encoded by HADHA and HADHB and ACAA2.
- (7Z,10Z,13Z,16Z,19Z)-docosapentaenoyl-CoA + 10 CoA + 5 FAD + 10 H2O + 10 NAD+ → 11 acetyl-CoA + 5 FADH2 + 10 H+ + 10 NADH in the mitochondrion. RCR12675 (EC 4.2.1.17, 1.1.1.35, 1.1.1.211, 1.3.8.7, 1.3.8.8, 1.3.8.9, 2.3.1.16), encoded by HADHA and HADHB and ACAA2.
- (4Z,7Z,10Z,13Z,16Z,19Z)-docosahexaenoyl-CoA + 10 CoA + 4 FAD + 10 H2O + 10 NAD+ → 11 acetyl-CoA + 4 FADH2 + 10 H+ + 10 NADH in the mitochondrion. RCR12676 (EC 4.2.1.17, 1.1.1.35, 1.1.1.211, 1.3.8.7, 1.3.8.8, 1.3.8.9, 2.3.1.16), encoded by HADHA and HADHB and ACAA2. PMID 2565344, 3035565.
- (11Z,14Z,17Z)-eicosatrienoyl-CoA + 9 CoA + 6 FAD + 9 H2O + 9 NAD+ → 10 acetyl-CoA + 6 FADH2 + 9 H+ + 9 NADH in the mitochondrion. RCR12677 (EC 4.2.1.17, 1.1.1.35, 1.1.1.211, 1.3.8.7, 1.3.8.8, 1.3.8.9, 2.3.1.16), encoded by HADHA and HADHB and ACAA2.
- 13,16,19-docosatrienoyl-CoA + 10 CoA + 7 FAD + 10 H2O + 10 NAD+ → 11 acetyl-CoA + 7 FADH2 + 10 H+ + 10 NADH in the mitochondrion. RCR12678 (EC 4.2.1.17, 1.1.1.35, 1.1.1.211, 1.3.8.7, 1.3.8.8, 1.3.8.9, 2.3.1.16), encoded by HADHA and HADHB and ACAA2.
- 10,13,16,19-docosatetraenoyl-CoA + 10 CoA + 6 FAD + 10 H2O + 10 NAD+ → 11 acetyl-CoA + 6 FADH2 + 10 H+ + 10 NADH in the mitochondrion. RCR12679 (EC 4.2.1.17, 1.1.1.35, 1.1.1.211, 1.3.8.7, 1.3.8.8, 1.3.8.9, 2.3.1.16), encoded by HADHA and HADHB and ACAA2.
- FAD + heneicosanoyl-CoA → (2E)-heneicosenoyl-CoA + FADH2 in the mitochondrion. RCR12680 (EC 1.3.8.7, 1.3.8.8, 1.3.8.9, 1.3.99.-), encoded by ACADL or ACADM or ACADVL or ACAD9.
- (2E)-heneicosenoyl-CoA + H2O → 3-hydroxyheneicosanoyl-CoA in the mitochondrion. RCR12681 (EC 4.2.1.17), encoded by ECHS1 and EHHADH and HADHA.
- 3-hydroxyheneicosanoyl-CoA + NAD+ → 3-oxoheneicosanoyl-CoA + H+ + NADH in the mitochondrion. RCR12682 (EC 1.1.1.35, 1.1.1.211), encoded by HSD17B10 and HADH and HADHA.
- 3-oxoheneicosanoyl-CoA + CoA → acetyl-CoA + nonadecanoyl-CoA in the mitochondrion. RCR12683 (EC 2.3.1.16, 1.1.1.211), encoded by HADHA and HADHB and ACAA2.
- FAD + nonadecanoyl-CoA → (2E)-nonadecenoyl-CoA + FADH2 in the mitochondrion. RCR12684 (EC 1.3.8.7, 1.3.8.8, 1.3.8.9, 1.3.99.-), encoded by ACADL or ACADM or ACADVL or ACAD9.
- (2E)-nonadecenoyl-CoA + H2O → 3-hydroxynonadecanoyl-CoA in the mitochondrion. RCR12685 (EC 4.2.1.17), encoded by ECHS1 and EHHADH and HADHA.
- 3-hydroxynonadecanoyl-CoA + NAD+ → 3-oxononadecanoyl-CoA + H+ + NADH in the mitochondrion. RCR12686 (EC 1.1.1.35, 1.1.1.211), encoded by HSD17B10 and HADH and HADHA.
- 3-oxononadecanoyl-CoA + CoA → acetyl-CoA + heptadecanoyl-CoA in the mitochondrion. RCR12687 (EC 2.3.1.16, 1.1.1.211), encoded by HADHA and HADHB and ACAA2.
- FAD + heptadecanoyl-CoA → (2E)-heptadecenoyl-CoA + FADH2 in the mitochondrion. RCR12688 (EC 1.3.8.7, 1.3.8.8, 1.3.8.9, 1.3.99.-), encoded by ACADL or ACADM or ACADVL or ACAD9.
- (2E)-heptadecenoyl-CoA + H2O → 3-hydroxyheptadecanoyl-CoA in the mitochondrion. RCR12689 (EC 4.2.1.17), encoded by ECHS1 and EHHADH and HADHA.
- 3-hydroxyheptadecanoyl-CoA + NAD+ → 3-oxoheptadecanoyl-CoA + H+ + NADH in the mitochondrion. RCR12690 (EC 1.1.1.35, 1.1.1.211), encoded by HSD17B10 and HADH and HADHA.
- 3-oxoheptadecanoyl-CoA + CoA → acetyl-CoA + pentadecanoyl-CoA in the mitochondrion. RCR12691 (EC 2.3.1.16, 1.1.1.211), encoded by HADHA and HADHB and ACAA2.
- FAD + pentadecanoyl-CoA → (2E)-pentadecenoyl-CoA + FADH2 in the mitochondrion. RCR12692 (EC 1.3.8.7, 1.3.8.8, 1.3.8.9, 1.3.99.-), encoded by ACADL or ACADM or ACADVL or ACAD9.
- (2E)-pentadecenoyl-CoA + H2O → 3-hydroxypentadecanoyl-CoA in the mitochondrion. RCR12693 (EC 4.2.1.17), encoded by ECHS1 and EHHADH and HADHA.
- 3-hydroxypentadecanoyl-CoA + NAD+ → 3-oxopentadecanoyl-CoA + H+ + NADH in the mitochondrion. RCR12694 (EC 1.1.1.35, 1.1.1.211), encoded by HSD17B10 and HADH and HADHA.
- 3-oxopentadecanoyl-CoA + CoA → acetyl-CoA + tridecanoyl-CoA in the mitochondrion. RCR12695 (EC 2.3.1.16, 1.1.1.211), encoded by HADHA and HADHB and ACAA2.
- FAD + tridecanoyl-CoA → (2E)-tridecenoyl-CoA + FADH2 in the mitochondrion. RCR12696 (EC 1.3.8.7, 1.3.8.8, 1.3.8.9, 1.3.99.-), encoded by ACADL or ACADM or ACADVL or ACAD9.
- (2E)-tridecenoyl-CoA + H2O → 3-hydroxytridecanoyl-CoA in the mitochondrion. RCR12697 (EC 4.2.1.17), encoded by ECHS1 and EHHADH and HADHA.
- 3-hydroxytridecanoyl-CoA + NAD+ → 3-oxotridecanoyl-CoA + H+ + NADH in the mitochondrion. RCR12698 (EC 1.1.1.35, 1.1.1.211), encoded by HSD17B10 and HADH and HADHA.
- 3-oxotridecanoyl-CoA + CoA → acetyl-CoA + undecanoyl-CoA in the mitochondrion. RCR12699 (EC 2.3.1.16, 1.1.1.211), encoded by HADHA and HADHB and ACAA2.
- FAD + undecanoyl-CoA → (2E)-undecenoyl-CoA + FADH2 in the mitochondrion. RCR12700 (EC 1.3.8.7, 1.3.99.-), encoded by ACADM or ACAD9.
- (2E)-undecenoyl-CoA + H2O → 3-hydroxyundecanoyl-CoA in the mitochondrion. RCR12701 (EC 4.2.1.17), encoded by ECHS1 and EHHADH and HADHA.
- 3-hydroxyundecanoyl-CoA + NAD+ → 3-oxoundecanoyl-CoA + H+ + NADH in the mitochondrion. RCR12702 (EC 1.1.1.35, 1.1.1.211), encoded by HSD17B10 and HADH and HADHA.
- 3-oxoundecanoyl-CoA + CoA → acetyl-CoA + nonanoyl-CoA in the mitochondrion. RCR12703 (EC 2.3.1.16, 1.1.1.211), encoded by HADHA and HADHB and ACAA2.
- FAD + nonanoyl-CoA → (2E)-nonenoyl-CoA + FADH2 in the mitochondrion. RCR12704 (EC 1.3.8.7, 1.3.99.-), encoded by ACADM or ACAD9.
- (2E)-nonenoyl-CoA + H2O → 3-hydroxynonanoyl-CoA in the mitochondrion. RCR12705 (EC 4.2.1.17), encoded by ECHS1 and EHHADH and HADHA.
- 3-hydroxynonanoyl-CoA + NAD+ → 3-oxononanoyl-CoA + H+ + NADH in the mitochondrion. RCR12706 (EC 1.1.1.35, 1.1.1.211), encoded by HSD17B10 and HADH and HADHA.
- 3-oxononanoyl-CoA + CoA → acetyl-CoA + heptanoyl-CoA in the mitochondrion. RCR12707 (EC 2.3.1.16, 1.1.1.211), encoded by HADHA and HADHB and ACAA2.
- FAD + heptanoyl-CoA → (2E)-heptenoyl-CoA + FADH2 in the mitochondrion. RCR12708 (EC 1.3.8.7, 1.3.99.-), encoded by ACADM or ACAD9.
- (2E)-heptenoyl-CoA + H2O → 3-hydroxyheptanoyl-CoA in the mitochondrion. RCR12709 (EC 4.2.1.17), encoded by ECHS1 and EHHADH and HADHA.
- 3-hydroxyheptanoyl-CoA + NAD+ → 3-oxoheptanoyl-CoA + H+ + NADH in the mitochondrion. RCR12710 (EC 1.1.1.35, 1.1.1.211), encoded by HSD17B10 and HADH and HADHA.
- 3-oxoheptanoyl-CoA + CoA → acetyl-CoA + pentanoyl-CoA in the mitochondrion. RCR14523 (EC 2.3.1.16, 1.1.1.211), encoded by HADHA and HADHB and ACAA2.
- FAD + pentanoyl-CoA → (2E)-pentenoyl-CoA + FADH2 in the mitochondrion. RCR14524 (EC 1.3.8.5), encoded by ACADSB.
- (2E)-pentenoyl-CoA + H2O → 3-hydroxypentanoyl-CoA in the mitochondrion. RCR12711 (EC 4.2.1.17), encoded by ECHS1 and EHHADH and HADHA.
- 3-hydroxypentanoyl-CoA + NAD+ → 3-oxopentanoyl-CoA + H+ + NADH in the mitochondrion. RCR12712 (EC 1.1.1.35, 1.1.1.211), encoded by HSD17B10 and HADH and HADHA.
- 3-oxopentanoyl-CoA + CoA → acetyl-CoA + propanoyl-CoA in the mitochondrion. RCR12713 (EC 2.3.1.16, 1.1.1.211), encoded by HADHA and HADHB and ACAA2.
- (10Z)-heptadecenoyl-CoA + 7 CoA + 6 FAD + 7 H2O + 7 NAD+ → 7 acetyl-CoA + 6 FADH2 + 7 H+ + 7 NADH + propanoyl-CoA in the mitochondrion. RCR12714, no gene assigned.
- 9-heptadecenoyl-CoA + 7 CoA + 6 FAD + 7 H2O + 7 NAD+ → 7 acetyl-CoA + 6 FADH2 + 7 H+ + 7 NADH + propanoyl-CoA in the mitochondrion. RCR12715, no gene assigned.
- (13Z)-eicosenoyl-CoA + FAD → FADH2 + trans,cis-2,13-eicosadienoyl-CoA in the mitochondrion. RCR12716 (EC 1.3.8.7, 1.3.8.8, 1.3.8.9, 1.3.99.-), encoded by ACADL or ACADM or ACADVL or ACAD9.
- H2O + trans,cis-2,13-eicosadienoyl-CoA → 3(S)-hydroxy-13-cis-eicosenoyl-CoA in the mitochondrion. RCR12717 (EC 4.2.1.17), encoded by ECHS1 and EHHADH and HADHA.
- 3(S)-hydroxy-13-cis-eicosenoyl-CoA + NAD+ → 3-oxo-13-cis-eicosenoyl-CoA + H+ + NADH in the mitochondrion. RCR12718 (EC 1.1.1.35, 1.1.1.211), encoded by HSD17B10 and HADH and HADHA.
- 3-oxo-13-cis-eicosenoyl-CoA + CoA → acetyl-CoA + cis-vaccenoyl-CoA in the mitochondrion. RCR12719 (EC 2.3.1.16, 1.1.1.211), encoded by HADHA and HADHB and ACAA2.
- cis-vaccenoyl-CoA + FAD → FADH2 + trans,cis-octadeca-2,11-dienoyl-CoA in the mitochondrion. RCR12720 (EC 1.3.8.7, 1.3.8.8, 1.3.8.9, 1.3.99.-), encoded by ACADL or ACADM or ACADVL or ACAD9.
- H2O + trans,cis-octadeca-2,11-dienoyl-CoA → (S)-3-hydroxy-11-cis-octadecenoyl-CoA in the mitochondrion. RCR12721 (EC 4.2.1.17), encoded by ECHS1 and EHHADH and HADHA.
- (S)-3-hydroxy-11-cis-octadecenoyl-CoA + NAD+ → 3-oxo-11-cis-octadecenoyl-CoA + H+ + NADH in the mitochondrion. RCR12722 (EC 1.1.1.35, 1.1.1.211), encoded by HSD17B10 and HADH and HADHA.
- 3-oxo-11-cis-octadecenoyl-CoA + CoA → acetyl-CoA + palmitoleoyl-CoA in the mitochondrion. RCR12723 (EC 2.3.1.16, 1.1.1.211), encoded by HADHA and HADHB and ACAA2.
- FAD + palmitoleoyl-CoA → FADH2 + trans,cis-hexadeca-2,9-dienoyl-CoA in the mitochondrion. RCR12724 (EC 1.3.8.7, 1.3.8.8, 1.3.8.9, 1.3.99.-), encoded by ACADL or ACADM or ACADVL or ACAD9.
- H2O + trans,cis-hexadeca-2,9-dienoyl-CoA → (S)-3-hydroxypalmitoleoyl-CoA in the mitochondrion. RCR12725 (EC 4.2.1.17), encoded by ECHS1 and EHHADH and HADHA.
- (S)-3-hydroxypalmitoleoyl-CoA + NAD+ → 3-oxopalmitoleoyl-CoA + H+ + NADH in the mitochondrion. RCR12726 (EC 1.1.1.35, 1.1.1.211), encoded by HSD17B10 and HADH and HADHA.
- 3-oxopalmitoleoyl-CoA + CoA → (7Z)-tetradecenoyl-CoA + acetyl-CoA in the mitochondrion. RCR12727 (EC 2.3.1.16, 1.1.1.211), encoded by HADHA and HADHB and ACAA2.
- (7Z)-tetradecenoyl-CoA + FAD → FADH2 + trans,cis-myristo-2,7-dienoyl-CoA in the mitochondrion. RCR12728 (EC 1.3.8.7, 1.3.8.8, 1.3.8.9, 1.3.99.-), encoded by ACADL or ACADM or ACADVL or ACAD9.
- H2O + trans,cis-myristo-2,7-dienoyl-CoA → cis-(3S)-hydroxytetradec-7-enoyl-CoA in the mitochondrion. RCR12729 (EC 4.2.1.17), encoded by ECHS1 and EHHADH and HADHA.
- cis-(3S)-hydroxytetradec-7-enoyl-CoA + NAD+ → 3-oxomyrist-7-enoyl-CoA + H+ + NADH in the mitochondrion. RCR12730 (EC 1.1.1.35, 1.1.1.211), encoded by HSD17B10 and HADH and HADHA.
- 3-oxomyrist-7-enoyl-CoA + CoA → (5Z)-dodecenoyl-CoA + acetyl-CoA in the mitochondrion. RCR12731 (EC 2.3.1.16, 1.1.1.211), encoded by HADHA and HADHB and ACAA2.
- (13Z)-eicosenoyl-CoA + O2 → H2O2 + trans,cis-2,13-eicosadienoyl-CoA in the compartment p. RCR12733 (EC 1.3.3.6), encoded by ACOX1 or ACOX3.
- H2O + trans,cis-2,13-eicosadienoyl-CoA → 3(S)-hydroxy-13-cis-eicosenoyl-CoA in the compartment p. RCR12734 (EC 4.2.1.17), encoded by HADHA and ECI2 and EHHADH and ECI1.
- 3(S)-hydroxy-13-cis-eicosenoyl-CoA + NAD+ → 3-oxo-13-cis-eicosenoyl-CoA + H+ + NADH in the compartment p. RCR12735 (EC 1.1.1.35, 1.1.1.211), encoded by EHHADH and HSD17B4 and ACAA1.
- 3-oxo-13-cis-eicosenoyl-CoA + CoA → acetyl-CoA + cis-vaccenoyl-CoA in the compartment p. RCR12736 (EC 2.3.1.16), encoded by MYO5B and ACAA1.
- cis-vaccenoyl-CoA + O2 → H2O2 + trans,cis-octadeca-2,11-dienoyl-CoA in the compartment p. RCR12737 (EC 1.3.3.6), encoded by ACOX1 or ACOX3.
- H2O + trans,cis-octadeca-2,11-dienoyl-CoA → (S)-3-hydroxy-11-cis-octadecenoyl-CoA in the compartment p. RCR12738 (EC 4.2.1.17), encoded by HADHA and ECI2 and EHHADH and ECI1.
- (S)-3-hydroxy-11-cis-octadecenoyl-CoA + NAD+ → 3-oxo-11-cis-octadecenoyl-CoA + H+ + NADH in the compartment p. RCR12739 (EC 1.1.1.35, 1.1.1.211), encoded by EHHADH and HSD17B4 and ACAA1.
- 3-oxo-11-cis-octadecenoyl-CoA + CoA → acetyl-CoA + palmitoleoyl-CoA in the compartment p. RCR12740 (EC 2.3.1.16), encoded by MYO5B and ACAA1.
- O2 + palmitoleoyl-CoA → H2O2 + trans,cis-hexadeca-2,9-dienoyl-CoA in the compartment p. RCR12576 (EC 1.3.3.6), encoded by ACOX1 or ACOX3.
- H2O + trans,cis-hexadeca-2,9-dienoyl-CoA → (S)-3-hydroxypalmitoleoyl-CoA in the compartment p. RCR12577 (EC 4.2.1.17), encoded by HADHA and ECI2 and EHHADH and ECI1.
- (S)-3-hydroxypalmitoleoyl-CoA + NAD+ → 3-oxopalmitoleoyl-CoA + H+ + NADH in the compartment p. RCR12578 (EC 1.1.1.35, 1.1.1.211), encoded by EHHADH and HSD17B4 and ACAA1.
- 3-oxopalmitoleoyl-CoA + CoA → (7Z)-tetradecenoyl-CoA + acetyl-CoA in the compartment p. RCR12579 (EC 2.3.1.16), encoded by MYO5B and ACAA1.
- (7Z)-tetradecenoyl-CoA + O2 → H2O2 + trans,cis-myristo-2,7-dienoyl-CoA in the compartment p. RCR12580 (EC 1.3.3.6), encoded by ACOX1 or ACOX3.
- H2O + trans,cis-myristo-2,7-dienoyl-CoA → cis-(3S)-hydroxytetradec-7-enoyl-CoA in the compartment p. RCR12581 (EC 4.2.1.17), encoded by HADHA and ECI2 and EHHADH and ECI1.
- cis-(3S)-hydroxytetradec-7-enoyl-CoA + NAD+ → 3-oxomyrist-7-enoyl-CoA + H+ + NADH in the compartment p. RCR12582 (EC 1.1.1.35, 1.1.1.211), encoded by EHHADH and HSD17B4 and ACAA1.
- 3-oxomyrist-7-enoyl-CoA + CoA → (5Z)-dodecenoyl-CoA + acetyl-CoA in the compartment p. RCR12583 (EC 2.3.1.16), encoded by MYO5B and ACAA1.
- (13Z)-docosenoyl-CoA + FAD → FADH2 + trans,cis-2,13-docosadienoyl-CoA in the mitochondrion. RCR12741 (EC 1.3.8.7, 1.3.8.8, 1.3.8.9, 1.3.99.-), encoded by ACADL or ACADM or ACADVL or ACAD9.
- H2O + trans,cis-2,13-docosadienoyl-CoA → 3(S)-hydroxy-13-cis-docosenoyl-CoA in the mitochondrion. RCR12742 (EC 4.2.1.17), encoded by ECHS1 and EHHADH and HADHA.
- 3(S)-hydroxy-13-cis-docosenoyl-CoA + NAD+ → 3-oxo-13cis-docosenoyl-CoA + H+ + NADH in the mitochondrion. RCR12743 (EC 1.1.1.35, 1.1.1.211), encoded by HSD17B10 and HADH and HADHA.
- 3-oxo-13cis-docosenoyl-CoA + CoA → (11Z)-eicosenoyl-CoA + acetyl-CoA in the mitochondrion. RCR12744 (EC 2.3.1.16, 1.1.1.211), encoded by HADHA and HADHB and ACAA2.
- (11Z)-eicosenoyl-CoA + FAD → FADH2 + trans,cis-2,11-eicosadienoyl-CoA in the mitochondrion. RCR12745 (EC 1.3.8.7, 1.3.8.8, 1.3.8.9, 1.3.99.-), encoded by ACADL or ACADM or ACADVL or ACAD9.
- H2O + trans,cis-2,11-eicosadienoyl-CoA → 3(S)-hydroxy-11-cis-eicosenoyl-CoA in the mitochondrion. RCR12746 (EC 4.2.1.17), encoded by ECHS1 and EHHADH and HADHA.
- 3(S)-hydroxy-11-cis-eicosenoyl-CoA + NAD+ → 3-oxo-11-cis-eicosenoyl-CoA + H+ + NADH in the mitochondrion. RCR12747 (EC 1.1.1.35, 1.1.1.211), encoded by HSD17B10 and HADH and HADHA.
- 3-oxo-11-cis-eicosenoyl-CoA + CoA → acetyl-CoA + oleoyl-CoA in the mitochondrion. RCR12748 (EC 2.3.1.16, 1.1.1.211), encoded by HADHA and HADHB and ACAA2.
- FAD + oleoyl-CoA → FADH2 + trans,cis-octadeca-2,9-dienoyl-CoA in the mitochondrion. RCR12749 (EC 1.3.8.7, 1.3.8.8, 1.3.8.9, 1.3.99.-), encoded by ACADL or ACADM or ACADVL or ACAD9.
- H2O + trans,cis-octadeca-2,9-dienoyl-CoA → (S)-3-hydroxyoleyleoyl-CoA in the mitochondrion. RCR12750 (EC 4.2.1.17), encoded by ECHS1 and EHHADH and HADHA.
- (S)-3-hydroxyoleyleoyl-CoA + NAD+ → 3-oxooleoyl-CoA + H+ + NADH in the mitochondrion. RCR12751 (EC 1.1.1.35, 1.1.1.211), encoded by HSD17B10 and HADH and HADHA.
- 3-oxooleoyl-CoA + CoA → 7-hexadecenoyl-CoA + acetyl-CoA in the mitochondrion. RCR12752 (EC 2.3.1.16, 1.1.1.211), encoded by HADHA and HADHB and ACAA2.
- 7-hexadecenoyl-CoA + FAD → FADH2 + trans,cis-hexadeca-2,7-dienoyl-CoA in the mitochondrion. RCR12753 (EC 1.3.8.7, 1.3.8.8, 1.3.8.9, 1.3.99.-), encoded by ACADL or ACADM or ACADVL or ACAD9.
- H2O + trans,cis-hexadeca-2,7-dienoyl-CoA → (S)-3-hydroxy-7-hexadecenoyl-CoA in the mitochondrion. RCR12754 (EC 4.2.1.17), encoded by ECHS1 and EHHADH and HADHA.
- (S)-3-hydroxy-7-hexadecenoyl-CoA + NAD+ → 3-oxo-7-hexadecenoyl-CoA + H+ + NADH in the mitochondrion. RCR12755 (EC 1.1.1.35, 1.1.1.211), encoded by HSD17B10 and HADH and HADHA.
- 3-oxo-7-hexadecenoyl-CoA + CoA → 5-tetradecenoyl-CoA + acetyl-CoA in the mitochondrion. RCR12756 (EC 2.3.1.16, 1.1.1.211), encoded by HADHA and HADHB and ACAA2.
- 5-tetradecenoyl-CoA + FAD → FADH2 + trans,cis-myristo-2,5-dienoyl-CoA in the mitochondrion. RCR12757 (EC 1.3.8.7, 1.3.8.8, 1.3.8.9, 1.3.99.-), encoded by ACADL or ACADM or ACADVL or ACAD9.
- H2O + trans,cis-myristo-2,5-dienoyl-CoA → cis-(3S)-hydroxytetradec-5-enoyl-CoA in the mitochondrion. RCR12758 (EC 4.2.1.17), encoded by ECHS1 and EHHADH and HADHA.
- cis-(3S)-hydroxytetradec-5-enoyl-CoA + NAD+ → 3-oxomyrist-5-enoyl-CoA + H+ + NADH in the mitochondrion. RCR12759 (EC 1.1.1.35, 1.1.1.211), encoded by HSD17B10 and HADH and HADHA.
- 3-oxomyrist-5-enoyl-CoA + CoA → (3Z)-dodecenoyl-CoA + acetyl-CoA in the mitochondrion. RCR12760 (EC 2.3.1.16, 1.1.1.211), encoded by HADHA and HADHB and ACAA2.
- FAD + linoleoyl-CoA → FADH2 + trans,cis,cis-2,9,12-octadecatrienoyl-CoA in the mitochondrion. RCR12762 (EC 1.3.8.7, 1.3.8.8, 1.3.8.9, 1.3.99.-), encoded by ACADL or ACADM or ACADVL or ACAD9.
- H2O + trans,cis,cis-2,9,12-octadecatrienoyl-CoA → (3S)-3-hydroxylinoleoyl-CoA in the mitochondrion. RCR12763 (EC 4.2.1.17), encoded by ECHS1 and EHHADH and HADHA.
- (3S)-3-hydroxylinoleoyl-CoA + NAD+ → 3-oxolinoleoyl-CoA + H+ + NADH in the mitochondrion. RCR12764 (EC 1.1.1.35, 1.1.1.211), encoded by HSD17B10 and HADH and HADHA.
- 3-oxolinoleoyl-CoA + CoA → acetyl-CoA + cis,cis-palmito-7,10-dienoyl-CoA in the mitochondrion. RCR12765 (EC 2.3.1.16, 1.1.1.211), encoded by HADHA and HADHB and ACAA2.
- cis,cis-palmito-7,10-dienoyl-CoA + FAD → FADH2 + trans,cis,cis-2,7,10-hexadecatrienoyl-CoA in the mitochondrion. RCR12766 (EC 1.3.8.7, 1.3.8.8, 1.3.8.9, 1.3.99.-), encoded by ACADL or ACADM or ACADVL or ACAD9.
- H2O + trans,cis,cis-2,7,10-hexadecatrienoyl-CoA → (3S)-3-hydroxy-cis,cis-palmito-7,10-dienoyl-CoA in the mitochondrion. RCR12767 (EC 4.2.1.17), encoded by ECHS1 and EHHADH and HADHA.
- (3S)-3-hydroxy-cis,cis-palmito-7,10-dienoyl-CoA + NAD+ → 3-oxo-cis,cis-7,10-hexadecadienoyl-CoA + H+ + NADH in the mitochondrion. RCR12768 (EC 1.1.1.35, 1.1.1.211), encoded by HSD17B10 and HADH and HADHA.
- 3-oxo-cis,cis-7,10-hexadecadienoyl-CoA + CoA → acetyl-CoA + cis,cis-myristo-5,8-dienoyl-CoA in the mitochondrion. RCR12769 (EC 2.3.1.16, 1.1.1.211), encoded by HADHA and HADHB and ACAA2.
- cis,cis-myristo-5,8-dienoyl-CoA + FAD → FADH2 + trans-2-cis,cis-5,8-tetradecatrienoyl-CoA in the mitochondrion. RCR12770 (EC 1.3.8.7, 1.3.8.8, 1.3.8.9, 1.3.99.-), encoded by ACADL or ACADM or ACADVL or ACAD9.
- H2O + trans-2-cis,cis-5,8-tetradecatrienoyl-CoA → 3(S)-hydroxy-(5Z,8Z)-tetradecadienoyl-CoA in the mitochondrion. RCR12771 (EC 4.2.1.17), encoded by ECHS1 and EHHADH and HADHA.
- 3(S)-hydroxy-(5Z,8Z)-tetradecadienoyl-CoA + NAD+ → 3-oxo-cis,cis-5,8-tetradecadienoyl-CoA + H+ + NADH in the mitochondrion. RCR12772 (EC 1.1.1.35, 1.1.1.211), encoded by HSD17B10 and HADH and HADHA.
- 3-oxo-cis,cis-5,8-tetradecadienoyl-CoA + CoA → acetyl-CoA + cis,cis-3,6-dodecadienoyl-CoA in the mitochondrion. RCR12773 (EC 2.3.1.16, 1.1.1.211), encoded by HADHA and HADHB and ACAA2.
- cis,cis-3,6-dodecadienoyl-CoA + FAD → FADH2 + trans,cis-lauro-2,6-dienoyl-CoA in the mitochondrion. RCR12774 (EC 5.3.3.8, 5.3.3.-), encoded by ECI2 or ECH1 or ECI1.
- H2O + trans,cis-lauro-2,6-dienoyl-CoA → (3S)-3-hydroxydodec-cis-6-enoyl-CoA in the mitochondrion. RCR12775 (EC 4.2.1.17), encoded by ECHS1 and EHHADH and HADHA.
- (3S)-3-hydroxydodec-cis-6-enoyl-CoA + NAD+ → 3-oxolaur-6-cis-enoyl-CoA + H+ + NADH in the mitochondrion. RCR12776 (EC 1.1.1.35, 1.1.1.211), encoded by HSD17B10 and HADH and HADHA.
- 3-oxolaur-6-cis-enoyl-CoA + CoA → 4-cis-decenoyl-CoA + acetyl-CoA in the mitochondrion. RCR12777 (EC 2.3.1.16, 1.1.1.211), encoded by HADHA and HADHB and ACAA2.
- 4-cis-decenoyl-CoA + FAD → 2-trans-4-cis-decadienoyl-CoA + FADH2 in the mitochondrion. RCR12778 (EC 1.3.8.7, 1.3.8.8, 1.3.8.9, 1.3.99.-), encoded by ACADL or ACADM or ACADVL or ACAD9.
- 2-trans-4-cis-decadienoyl-CoA + NAD+ → H+ + NADH + trans-3-decenoyl-CoA in the mitochondrion. RCR12779 (EC 1.3.1.34), encoded by DECR1 or DECR2.
- 3-oxo-10(R)-hydroxy-octadeca-(6E,8E,12Z)-trienoate + CoA → 8(R)-hydroxy-hexadeca-(4E,6E,10Z)-trienoate + acetyl-CoA in the mitochondrion. RCR12781 (EC 2.3.1.16, 1.1.1.211), encoded by HADHA and HADHB and ACAA2.
- 8(R)-hydroxy-hexadeca-(4E,6E,10Z)-trienoate + O2 → 8(R)-hydroxy-hexadeca-(2E,4E,6E,10Z)-tetraenoate + H2O2 in the mitochondrion. RCR12782 (EC 1.3.3.6), encoded by ACOX1 or ACOX3.
- 8(R)-hydroxy-hexadeca-(2E,4E,6E,10Z)-tetraenoate + H+ + NADPH → 8(R)-hydroxy-hexadeca-(2E,6E,10Z)-trienoate + NADP+ in the mitochondrion. RCR12783 (EC 1.3.1.34), encoded by DECR1 or DECR2.
- 8(R)-hydroxy-hexadeca-(2E,6E,10Z)-trienoate + H2O → 3(S),8(R)-dihydroxy-(6E,10Z)-hexadecadienoate in the mitochondrion. RCR12784 (EC 4.2.1.17), encoded by ECHS1 and EHHADH and HADHA.
- 3(S),8(R)-dihydroxy-(6E,10Z)-hexadecadienoate + NAD+ → 3-oxo-8(R)-hydroxy-hexadeca-(6E,10Z)-dienoate + H+ + NADH in the mitochondrion. RCR12785 (EC 1.1.1.35, 1.1.1.211), encoded by HSD17B10 and HADH and HADHA.
- 3-oxo-8(R)-hydroxy-hexadeca-(6E,10Z)-dienoate + CoA → 6(R)-hydroxy-tetradeca-(4E,8Z)-dienoate + acetyl-CoA in the mitochondrion. RCR12786 (EC 2.3.1.16, 1.1.1.211), encoded by HADHA and HADHB and ACAA2.
- 6(R)-hydroxy-tetradeca-(4E,8Z)-dienoate + O2 → 6(R)-hydroxy-tetradeca-(2E,4E,8Z)-trienoate + H2O2 in the mitochondrion. RCR12787 (EC 1.3.3.6), encoded by ACOX1 or ACOX3.
- 6(R)-hydroxy-tetradeca-(2E,4E,8Z)-trienoate + H+ + NADPH ⇌ 6(R)-hydroxy-tetradeca-(2E,8Z)-dienoate + NADP+ in the mitochondrion. RCR12788 (EC 1.3.1.34), encoded by DECR1 or DECR2.
- 6(R)-hydroxy-tetradeca-(2E,8Z)-dienoate + H2O → 3(S),6(R)-dihydroxy-tetradec-(8Z)-enoate in the mitochondrion. RCR12789 (EC 4.2.1.17), encoded by ECHS1 and EHHADH and HADHA.
- 3(S),6(R)-dihydroxy-tetradec-(8Z)-enoate + NAD+ → 3-oxo-6(R)-hydroxy-tetradec-8-cis-enoate + H+ + NADH in the mitochondrion. RCR12790 (EC 1.1.1.35, 1.1.1.211), encoded by HSD17B10 and HADH and HADHA.
- 3-oxo-6(R)-hydroxy-tetradec-8-cis-enoate + CoA → 4(R)-hydroxy-dodec-(6Z)-enoate + acetyl-CoA in the mitochondrion. RCR12791 (EC 2.3.1.16, 1.1.1.211), encoded by HADHA and HADHB and ACAA2.
- 3-oxo-10(S)-hydroxy-octadeca-(6E,8E,12Z)-trienoate + CoA → 8(S)-hydroxy-hexadeca-(4E,6E,10Z)-trienoate + acetyl-CoA in the mitochondrion. RCR12792 (EC 2.3.1.16, 1.1.1.211), encoded by HADHA and HADHB and ACAA2.
- 8(S)-hydroxy-hexadeca-(4E,6E,10Z)-trienoate + O2 → 8(S)-hydroxy-hexadeca-(2E,4E,6E,10Z)-tetraenoate + H2O2 in the mitochondrion. RCR12793 (EC 1.3.3.6), encoded by ACOX1 or ACOX3.
- 8(S)-hydroxy-hexadeca-(2E,4E,6E,10Z)-tetraenoate + H+ + NADPH → 8(S)-hydroxy-hexadeca-(2E,6E,10Z)-trienoate + NADP+ in the mitochondrion. RCR12794 (EC 1.3.1.34), encoded by DECR1 or DECR2.
- 3(S),8(S)-dihydroxy-(6E,10Z)-hexadecadienoate ⇌ 8(S)-hydroxy-hexadeca-(2E,6E,10Z)-trienoate + H2O in the mitochondrion. RCR12795 (EC 4.2.1.17), encoded by ECHS1 and EHHADH and HADHA.
- 3(S),8(S)-dihydroxy-(6E,10Z)-hexadecadienoate + NAD+ ⇌ 3-oxo-8(S)-hydroxy-hexadeca-(6E,10Z)-dienoate + H+ + NADH in the mitochondrion. RCR12796 (EC 1.1.1.35, 1.1.1.211), encoded by HSD17B10 and HADH and HADHA.